2014_05_09_dde_model (marichards/methanococcus): Cysteine and methionine metabolism
Organism: an organism or community that the file does not name
16 reactions and 13 genes.
The model file names no subsystems; reactions are grouped by the subsystem or pathway that their identifiers have in BiGG, VMH, KEGG or MetaCyc, so a group may be only a fragment of its pathway.

1. O-Acetyl-L-homoserine acetate-lyase (adding methanethiol) (rxn00952_c0), EC 2.5.1.49, 4.2.99.10
   O-Acetyl-L-homoserine + H2S → H + Homocysteine + Acetate  (cytosol)
   Genes: mmp0012

2. 5-Methyltetrahydropteroyltri-L-glutamate:L-homocysteine (rxn03052_c0), EC 2.1.1.14
   Homocysteine + 5-Methyltetrahydropteroyltri-L-glutamate ⇌ L-Methionine + Tetrahydropteroyltri-L-glutamate  (cytosol)
   Genes: mmp0401

3. ATP:L-methione S-adenosyltransferase (rxn00126_c0), EC 2.5.1.6
   L-Methionine + H2O + ATP → Phosphate + PPi + S-Adenosyl-L-methionine  (cytosol)
   Genes: mmp1640

4. S-Adenosyl-L-methionine carboxy-lyase (rxn00127_c0), EC 4.1.1.50
   H + S-Adenosyl-L-methionine → CO2 + S-Adenosylmethioninamine  (cytosol)
   Genes: mmp1583

5. S-Adenosylmethioninamine:putrescine 3-aminopropyltransferase (rxn01406_c0), EC 2.5.1.16
   Putrescine + S-Adenosylmethioninamine → H + 5-Methylthioadenosine + Spermidine  (cytosol)
   Genes: mmp1584

6. 5'-Methylthioadenosine:orthophosphate (rxn01022_c0), EC 2.4.2.28
   H + Phosphate + 5-Methylthioadenosine ⇌ Adenine + methylthioribose-1-phosphate  (cytosol)
   Genes: mmp0185

7. 5-Methylthio-5-deoxy-D-ribose-1-phosphate ketol-isomerase (rxn03057_c0), EC 5.3.1.23
   methylthioribose-1-phosphate ⇌ methylthioribulose-1-phosphate  (cytosol)
   Genes: mmp1618

8. S-Methyl-5-thio-D-ribulose-1-phosphate hydro-lyase (rxn05104_c0), EC 4.2.1.109
   methylthioribulose-1-phosphate → H2O + 2_3-diketo5-methylthio-1-phosphopentane  (cytosol)
   Genes: mmp1187

9. S-Adenosylmethioninamine:putrescine 3-aminopropyltransferase (rxn02061_c0), EC 2.5.1.16, 2.5.1.22
   H + 5-Methylthioadenosine + Spermine → Spermidine + S-Adenosylmethioninamine  (cytosol)

10. L-methionine:oxidized-thioredoxin S-oxidoreductase (rxn06077_c0), EC 1.8.4.13, 1.8.4.14
   Oxidized thioredoxin + L-Methionine + H2O ⇌ Reduced thioredoxin + L-Methionine_S-oxide  (cytosol)
   Genes: mmp0848

11. O-Acetyl-L-homoserine acetate-lyase (adding methanethiol) (rxn06078_c0)
   O-Acetyl-L-homoserine + H2S2O3 + Reduced thioredoxin → Oxidized thioredoxin + Homocysteine + Sulfite + Acetate  (cytosol)
   Genes: mmp0012

12. S-Adenosyl-L-homocysteine hydrolase (rxn00141_c0), EC 3.3.1.1
   H2O + S-Adenosyl-homocysteine ⇌ Homocysteine + Adenosine  (cytosol)
   Genes: mmp0920

13. 5-Methyltetrahydrofolate:L-homocysteine S-methyltransferase (rxn00693_c0), EC 2.1.1.13
   Homocysteine + 5-Methyltetrahydrofolate → L-Methionine + Tetrahydrofolate  (cytosol)
   Genes: mmp01151 and mmp0829

14. Succinyl-CoA:L-homoserine O-succinyltransferase (rxn01304_c0), EC 2.3.1.46
   L-Homoserine + Succinyl-CoA → CoA + O-Succinyl-L-homoserine  (cytosol)

15. O-Succinyl-L-homoserine succinate-lyase (adding cysteine) (rxn05957_c0), EC 2.5.1.-, 2.5.1.48
   H2S + O-Succinyl-L-homoserine → H + Homocysteine + Succinate  (cytosol)
   Genes: mmp0012

16. 2-keto-4-methylthiobutyrate transamination (rxn05108_c0), EC 2.6.1.5, 2.6.1.57
   L-Glutamate + 4-methylthio_2-oxobutyrate → L-Methionine + 2-Oxoglutarate  (cytosol)
   Genes: mmp1527

Genes: mmp0012, mmp0401, mmp1584, mmp0185, mmp1618, mmp1640, mmp1583, mmp0920, mmp0848, mmp01151, mmp0829, mmp1527, mmp1187